Organism: Homo sapiens
Category: Metabolite Pathway / Metabolic

Description:
A triglyceride (TG, triacylglycerol, TAG, or triacylglyceride) is an ester derived from glycerol and three fatty acids. Triglycerides are the main constituents of body fat in humans and other animals, as well as vegetable fat. They are also present in the blood to enable the bidirectional transference of adipose fat and blood glucose from the liver, and are a major component of human skin oils. (Wikipedia) De novo biosynthesis of triglycerides is also known as the phosphatidic acid pathway, and it is mainly associated with the liver and adipose tissue. All membrane-localized enzymes are coloured dark green in the image. First, dihydroxyacetone phosphate (or glycerone phosphate) from glycolysis is used by the cytosolic enzyme glycerol-3-phosphate dehydrogenase [NAD(+)] to synthesize sn-glycerol 3-phosphate. Second, the mitochondrial outer membrane enzyme glycerol-3-phosphate acyltransferase esterifies an acyl-group to the sn-1 position of sn-glycerol 3-phosphate to form 1-acyl-sn-glycerol 3-phosphate (lysophosphatidic acid or LPA). The next three steps are localized to the endoplasmic reticulum membrane. The enzyme 1-acyl-sn-glycerol-3-phosphate acyltransferase converts LPA into phosphatidic acid (1,2-diacyl-sn-glycerol 3-phosphate) by esterifying an acyl-group to the sn-2 position of the glycerol backbone. Next, magnesium-dependent phosphatidate phosphatase catalyzes the conversion of phosphatidic acid into diacylglycerol. Last, the enzyme diacylglycerol O-acyltransferase synthesizes triacylglycerol from diacylglycerol and a fatty acyl-CoA.

Reactions and transport:
1. NADH + Dihydroxyacetone phosphate + Hydrogen Ion => NAD + Glycerol 3-phosphate; enzyme: Glycerol-3-phosphate dehydrogenase [NAD(+)], cytoplasmic (GPD1)
2. Linoleoyl-CoA + Glycerol 3-phosphate => Coenzyme A + LPA(18:2(9Z,12Z)/0:0); enzyme: Glycerol-3-phosphate acyltransferase 1, mitochondrial (GPAM)
3. LPA(18:2(9Z,12Z)/0:0) + Dihomo-gamma-Linolenoyl-CoA => Coenzyme A + PA(18:2(9Z,12Z)/20:3(8Z,11Z,14Z)); enzyme: 1-acyl-sn-glycerol-3-phosphate acyltransferase alpha (AGPAT1)
4. Water + PA(18:2(9Z,12Z)/20:3(8Z,11Z,14Z)) => DG(18:2(9Z,12Z)/20:3(8Z,11Z,14Z)/0:0) + Phosphate; enzyme: Phosphatidate phosphatase LPIN1 (LPIN1)
5. DG(18:2(9Z,12Z)/20:3(8Z,11Z,14Z)/0:0) + Eicosadienoyl-CoA => Coenzyme A + TG(18:2(9Z,12Z)/20:3(8Z,11Z,14Z)/20:2(11Z,14Z)); enzyme: Diacylglycerol O-acyltransferase 1 (DGAT1)

Linked pathways:
Glycolysis via Dihydroxyacetone phosphate

Proteins:
Glycerol-3-phosphate acyltransferase 1, mitochondrial (GPAM, Q9HCL2); Glycerol-3-phosphate dehydrogenase [NAD(+)], cytoplasmic (GPD1, P21695); 1-acyl-sn-glycerol-3-phosphate acyltransferase alpha (AGPAT1, Q99943); Diacylglycerol O-acyltransferase 1 (DGAT1, O75907); Phosphatidate phosphatase LPIN1 (LPIN1, Q14693)

Metabolites:
Coenzyme A; DG(18:2(9Z,12Z)/20:3(8Z,11Z,14Z)/0:0); Dihomo-gamma-Linolenoyl-CoA; Dihydroxyacetone phosphate; Eicosadienoyl-CoA; Glycerol 3-phosphate; Hydrogen Ion; LPA(18:2(9Z,12Z)/0:0); Linoleoyl-CoA; NAD; NADH; PA(18:2(9Z,12Z)/20:3(8Z,11Z,14Z)); Phosphate; TG(18:2(9Z,12Z)/20:3(8Z,11Z,14Z)/20:2(11Z,14Z)); Water

References:
PMID 18238778, PMID 21873652, PMID 16214399, PMID 8944226, PMID 24549054, PMID 7772607, PMID 14702039, PMID 17974005

Pathway: De Novo Triacylglycerol Biosynthesis TG(18:2(9Z,12Z)/20:3(8Z,11Z,14Z)/20:2(11Z,14Z)) (SMP0033265, PW034167)